# Lipopolysaccharide biosynthesis - Variovorax sp. PAMC26660
KEGG pathway vaz00540
Organism: Variovorax sp. PAMC26660 (Prokaryotes > Bacteria > Betaproteobacteria > Variovorax)
Projected from a reference pathway through KEGG orthologs, so not all of it need apply to this organism.
Only part of this genome's gene assignments is listed here.
Class: Metabolism > Glycan biosynthesis and metabolism

## Reactions
  UDP-N-acetyl-alpha-D-glucosamine => UDP-3-O-(3-hydroxytetradecanoyl)-N-acetylglucosamine. (3R)-3-Hydroxytetradecanoyl-[acyl-carrier protein] + UDP-N-acetyl-alpha-D-glucosamine <=> Acyl-carrier protein + UDP-3-O-(3-hydroxytetradecanoyl)-N-acetylglucosamine (R04567, EC 2.3.1.129). Catalysed by UDP-N-acetylglucosamine acyltransferase: lpxA (H7F35_32520).
  UDP-3-O-(3-hydroxytetradecanoyl)-D-glucosamine => UDP-2,3-bis(3-hydroxytetradecanoyl)glucosamine. UDP-3-O-(3-hydroxytetradecanoyl)-D-glucosamine + (3R)-3-Hydroxytetradecanoyl-[acyl-carrier protein] <=> UDP-2,3-bis(3-hydroxytetradecanoyl)glucosamine + Acyl-carrier protein (R04550, EC 2.3.1.191). Catalysed by UDP-3-O-[3-hydroxymyristoyl] glucosamine N-acyltransferase: lpxD (H7F35_32530).
  UDP-2,3-bis(3-hydroxytetradecanoyl)glucosamine + Lipid X => Lipid A disaccharide. UDP-2,3-bis(3-hydroxytetradecanoyl)glucosamine + Lipid X <=> UDP + Lipid A disaccharide (R04606, EC 2.4.1.182). Catalysed by lipid-A-disaccharide synthase: lpxB (H7F35_32515).
  KDO2-lipid A => (S)-2-Hydroxymyristate-modified lipid A. KDO2-lipid A + 2-Oxoglutarate + Oxygen <=> (S)-2-Hydroxymyristate-modified lipid A + Succinate + CO2 (R12210, EC 1.14.11.-). Catalysed by beta-hydroxylase: lpxO (H7F35_03270).
